C5-Branched dibasic acid metabolism in Mobiluncus curtisii (strain ATCC 43063 / DSM 2711 / V125)
Subsystem of Path2Models BMID000000140715, a genome-scale metabolic model of Mobiluncus curtisii (strain ATCC 43063 / DSM 2711 / V125). It holds 5 reactions and 9 genes.
The model assigns no subsystems; reactions are grouped by the KEGG pathway of their KEGG reaction, so a group may be only a fragment of its pathway. Arrows are two-way because the pipeline did not curate directions.

1. R03898, EC 4.2.1.35
   H2O + citraconate(2-) <=> D-erythro-3-methylmalate(2-)  (intracellular)
   Genes: leuC or leuD

2. (2R,3S)-3-methylmalate:NAD+ oxidoreductase, EC 1.1.1.85, 1.1.1.n5
   NADH(2-) + CO(2) + 2-oxobutanoate <=> D-erythro-3-methylmalate(2-) + NAD(+)  (intracellular)
   Genes: HMPREF0573_RS07245

3. (R)-2-Methylmalate hydro-lyase, EC 4.2.1.35
   H2O + citraconate(2-) <=> D-citramalate(2-)  (intracellular)
   Genes: leuC or leuD

4. pyruvate:pyruvate acetaldehydetransferase (decarboxylating), EC 2.2.1.6, 4.1.3.18
   H(+) + 2 pyruvate <=> CO(2) + 2-acetyllactate  (intracellular)
   Genes: HMPREF0573_RS07225 or ilvN or MetaCyc_GH17_1525_MONOMER or MetaCyc_GH17_1526_MONOMER

5. Itaconate:CoA ligase (ADP-forming), EC 6.2.1.5
   CoA + itaconate(2-) + ATP <=> itaconyl-CoA(5-) + ADP + phosphate  (intracellular)
   Genes: sucD or sucC

Genes: leuC, leuD, HMPREF0573_RS07245, HMPREF0573_RS07225, ilvN, MetaCyc_GH17_1525_MONOMER, MetaCyc_GH17_1526_MONOMER, sucD, sucC